# Cardiolipin Biosynthesis CL(10:0/12:0/i-13:0/25:0) (SMP0176798, PW178490)

Organism: Homo sapiens
Category: Metabolite Pathway / Metabolic

## Summary
Cardiolipin (CL) is an important component of the inner mitochondrial membrane where it constitutes about 20% of the total lipid composition. It is essential for the optimal function of numerous enzymes that are involved in mitochondrial energy metabolism (Wikipedia). Cardiolipin biosynthesis occurs mainly in the mitochondria, but there also exists an alternative synthesis route for CDP-diacylglycerol that takes place in the endoplasmic reticulum. This second route may supplement this pathway. All membrane-localized enzymes are coloured dark green in the image. First, dihydroxyacetone phosphate (or glycerone phosphate) from glycolysis is used by the cytosolic enzyme glycerol-3-phosphate dehydrogenase [NAD(+)] to synthesize sn-glycerol 3-phosphate. Second, the mitochondrial outer membrane enzyme glycerol-3-phosphate acyltransferase esterifies an acyl-group to the sn-1 position of sn-glycerol 3-phosphate to form 1-acyl-sn-glycerol 3-phosphate (lysophosphatidic acid or LPA). Third, the enzyme 1-acyl-sn-glycerol-3-phosphate acyltransferase converts LPA into phosphatidic acid (PA or 1,2-diacyl-sn-glycerol 3-phosphate) by esterifying an acyl-group to the sn-2 position of the glycerol backbone. PA is then transferred to the inner mitochondrial membrane to continue cardiolipin synthesis. Fourth, magnesium-dependent phosphatidate cytidylyltransferase catalyzes the conversion of PA into CDP-diacylglycerol. Fifth, CDP-diacylglycerol--glycerol-3-phosphate 3-phosphatidyltransferase synthesizes phosphatidylglycerophosphate (PGP). Sixth, phosphatidylglycerophosphatase and protein-tyrosine phosphatase dephosphorylates PGP to form phosphatidylglycerol (PG). Last, cardiolipin synthase catalyzes the synthesis of cardiolipin by transferring a phosphatidyl group from a second CDP-diacylglycerol to PG. It requires a divalent metal cation cofactor.

## Proteins
Glycerol-3-phosphate dehydrogenase [NAD(+)], cytoplasmic (GPD1, P21695); 1-Acyl-sn-glycerol-3-phosphate acyltransferase epsilon (AGPAT5, Q9NUQ2); Phosphatidate cytidylyltransferase 2 (CDS2, O95674); CDP-diacylglycerol--glycerol-3-phosphate 3-phosphatidyltransferase, mitochondrial (PGS1, Q32NB8); Phosphatidylglycerophosphatase and protein-tyrosine phosphatase 1 (PTPMT1, Q8WUK0); Cardiolipin synthase (CRLS1, Q9UJA2); Glycerol-3-phosphate acyltransferase

## Genes in the diagram
GPAM

## Metabolites
CDP-DG(10:0/12:0); Coenzyme A; Cytidine monophosphate; Cytidine triphosphate; Decanoyl-CoA; Dihydroxyacetone phosphate; Glycerol 3-phosphate; Hydrogen Ion; Lauroyl-CoA; LysoPA(10:0/0:0); NAD; NADH; PA(10:0/12:0); PG(16:0/16:0); PGP(10:0/12:0); Phosphate; Pyrophosphate; Water

## Reactions among these elements
1. Dihydroxyacetone phosphate + NADH => Glycerol 3-phosphate + NAD; catalyst: Glycerol-3-phosphate dehydrogenase [NAD(+)], cytoplasmic (GPD1)
2. Decanoyl-CoA + Glycerol 3-phosphate => Coenzyme A + LysoPA(10:0/0:0); catalyst: Glycerol-3-phosphate acyltransferase (GPAM), glycerol-3-phosphate acyltransferase
3. LysoPA(10:0/0:0) + Lauroyl-CoA => Coenzyme A + PA(10:0/12:0); catalyst: 1-Acyl-sn-glycerol-3-phosphate acyltransferase epsilon

## References
PMID 16678169, PMID 21173190, PMID 22409430, PMID 16460752, PMID 24549054, PMID 7772607, PMID 14702039, PMID 17974005